A KEGG organism pathway
Organism: Aeromonas sp. CA23 (Prokaryotes > Bacteria > other Gammaproteobacteria > Aeromonas)
Genes are placed on KEGG's reference pathway by orthology. The organism may not use every step.
Only part of this genome's gene assignments is listed here.

Reactions
Prephenate => 3-(4-Hydroxyphenyl)pyruvate. Prephenate + NAD+ <=> 3-(4-Hydroxyphenyl)pyruvate + CO2 + NADH + H+ (R01728, EC 1.3.1.12). Catalysed by chorismate mutase / prephenate dehydrogenase: tyrA (CK910_19660).

Name of this pathway: Novobiocin biosynthesis - Aeromonas sp. CA23
KEGG pathway aero00401
Class: Metabolism > Biosynthesis of other secondary metabolites
